Lipid Metabolism in an organism or community that the file does not name
Subsystem of SRR9205910.asm1 (Gibbons-Lab/2021_microbiome_course_data), a genome-scale metabolic model of an organism or community that the file does not name. It holds 6 reactions and 4 genes.
The model file names no subsystems; reactions are grouped by the subsystem or pathway that their identifiers have in BiGG, VMH, KEGG or MetaCyc, so a group may be only a fragment of its pathway.

- Sn-Glycero-3-phosphocholine + H2O → Choline + Glycerol 3-phosphate + H+ in the extracellular space. Glycerophosphodiester phosphodiesterase (Glycerophosphocholine), encoded by k141_1_22 or k141_48_16.
- Glycerophosphoglycerol + H2O → Glycerol 3-phosphate + Glycerol + H+ in the extracellular space. Glycerophosphodiester phosphodiesterase (Glycerophosphoethanolamine), encoded by k141_1_22 or k141_48_16.
- Glycerophosphoserine + H2O → Glycerol 3-phosphate + H+ + L-Serine in the extracellular space. Glycerophosphodiester phosphodiesterase (Glycerophosphoserine), encoded by k141_1_22 or k141_48_16.
- Glycerophosphoglycerol [extracellular space] + H2O [cytosol] → Glycerol 3-phosphate [cytosol] + Glycerol [cytosol] + H+ [cytosol]. Glycerophosphodiester phosphodiesterase (Glycerophosphoglycerol), encoded by k141_1_22 or k141_48_16.
- ATP + Glycerol → ADP + Glycerol 3-phosphate + H+ in the cytosol. Glycerol kinase (reversible), encoded by k141_48_76.
- H2O + NAD+ ⇌ AMP + NMN + 2 H+ in the cytosol. NAD diphosphatase, peroxisomal, encoded by k141_38_160.